Inositol phosphate metabolism in Homo sapiens
Subsystem of GeneralModelUpdatedV2 (HelikarLab/COMO), a genome-scale metabolic model of Homo sapiens. It holds 65 reactions and 91 genes.

1. Myo-Inositol-1-Phosphate Synthase (MI1PS), EC 5.5.1.4
   D-Glucose 6-Phosphate => 1D-Myo-Inositol 1-Phosphate  (cytosol)
   Genes: ISYNA1
   Evidence: PMID 12941308

2. Myo-Inositol 1-Phosphatase (MI1PP), EC 3.1.3.25
   H2O + 1D-Myo-Inositol 1-Phosphate => Orthophosphate + Myo-Inositol  (cytosol)
   Genes: IMPA1 or IMPA2 or MTMR1 or MTMR2
   Evidence: PMID 1377913, 2906139, 9322233

3. Inositol Oxygenase (INOSTO), EC 1.13.99.1
   Oxygen + Myo-Inositol => H2O + H+ + D-Glucuronate  (cytosol)
   Genes: MIOX
   Evidence: PMID 15504367

4. 5-Diphosphoinositol-1, 2, 3, 4, 6-Pentakisphosphate Diphosphohydrolase, Nuclear (PMI12346PHn), EC 3.6.1.52
   H2O + 5-Diphosphoinositol Pentakisphosphate => H+ + Myo-Inositol Hexakisphosphate + Orthophosphate  (nucleus)
   Genes: IP6K2 or IP6K1 or IP6K3
   Evidence: PMID 11502751

5. 1D-Myo-Inositol-3-Phosphate Lyase (Isomerizing) (HMR_6572), EC 5.5.1.4
   D-Glucose 6-Phosphate => 1D-Myo-Inositol 3-Phosphate  (cytosol)
   Genes: ISYNA1

6. Myo-Inositol 3-Phosphatase (MI3PP), EC 3.1.3.25
   H2O + 1D-Myo-Inositol 3-Phosphate => Orthophosphate + Myo-Inositol  (cytosol)
   Genes: IMPA1 or IMPA2
   Evidence: PMID 1377913, 2906139, 9322233

7. HMR 8395 (HMR_8395), EC 2.7.1.137
   Phosphatidylethanolamine + Phosphoethanolaminyl-Trimannosyl-Glucosaminyl-Acylphosphatidylinositol (H6) => (Phosphoethanolaminyl-Mannosyl),(Phosphoethanolaminyl)-Dimannosyl-Glucosaminyl-Acylphosphatidylinositol (H7) + 1,2-Diacylglycerol-Ld-Pe-Pool  (endoplasmic reticulum)
   Genes: PIGF or PIGG

8. HMR 8399 (HMR_8399), EC 2.7.-.-
   Phosphatidylethanolamine + (Phosphoethanolaminyl-Mannosyl),(Phosphoethanolaminyl)-Dimannosyl-Glucosaminyl-Acylphosphatidylinositol (H7) => Gpi Heparan Sulfate + 1,2-Diacylglycerol-Ld-Pe-Pool  (endoplasmic reticulum)
   Genes: PIGN

9. HMR 8397 (HMR_8397), EC 2.7.-.-
   Phosphatidylethanolamine + Phosphoethanolaminyl-Trimannosyl-Glucosaminyl-Acylphosphatidylinositol (H6) => (Phosphoethanolaminyl-Dimannosyl),(Phosphoethanolaminyl)-Mannosyl-Glucosaminyl-Acylphosphatidylinositol (H7) + 1,2-Diacylglycerol-Ld-Pe-Pool  (endoplasmic reticulum)
   Genes: PIGN

10. Inositol-1, 3, 4, 5-Trisphosphate 5-Phosphatase (MI1345PP), EC 3.1.3.56
   H2O + 1D-Myo-Inositol 1,3,4,5-Tetrakisphosphate => Orthophosphate + 1D-Myo-Inositol 1,3,4-Trisphosphate  (cytosol)
   Genes: INPP5D or SYNJ1 or INPPL1 or INPP5J or INPP5B or INPP5E or INPP5A
   Evidence: PMID 10593988, 10764818, 15261714, 2906139, 7721860, 8006039, 8013665, 8530088, 8769125, 9428629, 9824312

11. Inositol-1, 3, 4-Trisphosphate 4-Phosphatase (MI134P4P), EC 3.1.3.66
   H2O + 1D-Myo-Inositol 1,3,4-Trisphosphate => Orthophosphate + 1D-Myo-Inositol 1,3-Bisphosphate  (cytosol)
   Evidence: PMID 2906139

12. Inositol-1, 3-Bisphosphate 3-Phosphatase (MI13PP), EC 3.1.3.64
   H2O + 1D-Myo-Inositol 1,3-Bisphosphate => Orthophosphate + 1D-Myo-Inositol 1-Phosphate  (cytosol)
   Evidence: PMID 2906139

13. Inositol-1, 3, 4-Trisphosphate 1-Phosphatase (MI134PP), EC 3.1.3.61
   H2O + 1D-Myo-Inositol 1,3,4-Trisphosphate => Orthophosphate + 1D-Myo-Inositol 3,4-Bisphosphate  (cytosol)
   Genes: INPP1
   Evidence: PMID 2906139, 8390685

14. Inositol-3, 4-Bisphosphate 4-Phosphatase (MI34PP), EC 3.1.3.66
   H2O + 1D-Myo-Inositol 3,4-Bisphosphate => Orthophosphate + 1D-Myo-Inositol 3-Phosphate  (cytosol)
   Genes: INPP4A or INPP4B
   Evidence: PMID 2906139, 7608176, 9295334

15. ATP:1D-Myo-Inositol-1, 3, 4-Trisphosphate 5-Phosphotransferase (HMR_6566), EC 2.7.1.159
   ATP + 1D-Myo-Inositol 1,3,4-Trisphosphate => H+ + ADP + 1D-Myo-Inositol 1,3,4,5-Tetrakisphosphate  (cytosol)
   Genes: ITPK1

16. D-Myo-Inositol 1, 3, 4, 5-Tetrakisphosphate 3-Phosphohydrolase (HMR_6564), EC 3.1.3.62
   H2O + 1D-Myo-Inositol 1,3,4,5-Tetrakisphosphate => Orthophosphate + 1D-Myo-Inositol 1,4,5-Trisphosphate  (cytosol)
   Genes: MINPP1

17. Inositol-1, 4, 5-Trisphosphate 3-Kinase (MI145PK), EC 2.7.1.127
   ATP + 1D-Myo-Inositol 1,4,5-Trisphosphate => H+ + ADP + 1D-Myo-Inositol 1,3,4,5-Tetrakisphosphate  (cytosol)
   Genes: ITPKA or ITPKC or ITPKB
   Evidence: PMID 11085927, 1654894, 2906139

18. Inositol-1, 4, 5-Trisphosphate 5-Phosphatase (MI145PP), EC 3.1.3.56
   H2O + 1D-Myo-Inositol 1,4,5-Trisphosphate => Orthophosphate + (1R,2R,3R,4R,5R,6S)-2,3,5,6-Tetrahydroxy-4-(Phosphonatooxy)Cyclohexyl Phosphate  (cytosol)
   Genes: INPP5D or SYNJ1 or INPPL1 or INPP5J or INPP5B or INPP5E or INPP5A
   Evidence: PMID 10593988, 10764818, 15261714, 2906139, 7721860, 8006039, 8013665, 8530088, 8769125, 9428629, 9824312

19. Inositol-1, 4-Bisphosphate 4-Phosphatase (MI14P4P)
   H2O + (1R,2R,3R,4R,5R,6S)-2,3,5,6-Tetrahydroxy-4-(Phosphonatooxy)Cyclohexyl Phosphate => Orthophosphate + 1D-Myo-Inositol 1-Phosphate  (cytosol)
   Evidence: PMID 2906139

20. Inositol-1, 4-Bisphosphate 1-Phosphatase (MI14PP), EC 3.1.3.61
   H2O + (1R,2R,3R,4R,5R,6S)-2,3,5,6-Tetrahydroxy-4-(Phosphonatooxy)Cyclohexyl Phosphate => Orthophosphate + 1D-Myo-Inositol 4-Phosphate  (cytosol)
   Genes: INPP1
   Evidence: PMID 2906139, 8390685

21. Myo-Inositol 4-Phosphatase (MI4PP), EC 3.1.3.25
   H2O + 1D-Myo-Inositol 4-Phosphate => Orthophosphate + Myo-Inositol  (cytosol)
   Genes: IMPA1 or IMPA2
   Evidence: PMID 1377913, 2906139, 9322233

22. Phosphatidylinositol-3, 4, 5-Trisphosphate 3-Phosphatase (PI345P3P), EC 3.1.3.67
   H2O + 1-Phosphatidyl-1D-Myo-Inositol 3,4,5-Trisphosphate => Orthophosphate + Phosphatidylinositol 4,5-Bisphosphate  (cytosol)
   Genes: PTEN
   Evidence: PMID 11463863

23. Phosphatidylinositol 4, 5-Bisphosphate 3-Kinase (PI45P3K), EC 2.7.1.153
   ATP + Phosphatidylinositol 4,5-Bisphosphate => H+ + ADP + 1-Phosphatidyl-1D-Myo-Inositol 3,4,5-Trisphosphate  (cytosol)
   Genes: ((PIK3CB) and (PIK3R1)) or ((PIK3CD) and (PIK3R3)) or ((PIK3R2) and (PIK3CA)) or ((PIK3CD) and (PIK3R1)) or ((PIK3R2) and (PIK3CB)) or ((PIK3R1) and (PIK3CA)) or ((HCST) and (PIK3CG)) or ((PIK3R5) and (PIK3CG)) or ((PIK3CA) and (PIK3R3)) or ((PIK3CB) and (PIK3R3)) or ((PIK3CD) and (PIK3R2))
   Evidence: PMID 12507995, 15780590, 2174051, 7624799, 7713498, 8246984, 9113989

24. Phosphatidylinositol-3, 4, 5-Trisphosphate 5-Phosphatase (PI345P5P), EC 1.5.1.12
   H2O + 1-Phosphatidyl-1D-Myo-Inositol 3,4,5-Trisphosphate => Orthophosphate + 1-Phosphatidyl-1D-Myo-Inositol 3,4-Bisphosphate  (cytosol)
   Genes: INPP5B or INPP5J or INPP5D or INPPL1 or SYNJ2 or INPP5E or SYNJ1 or INPP5A
   Evidence: PMID 10358929

25. Phosphatidylinositol 3, 4-Bisphosphate 5-Kinase (PI34P5K)
   ATP + 1-Phosphatidyl-1D-Myo-Inositol 3,4-Bisphosphate => H+ + ADP + 1-Phosphatidyl-1D-Myo-Inositol 3,4,5-Trisphosphate  (cytosol)
   Genes: PIP5K1A or PIP5K1C or PIP5K1B
   Evidence: PMID 10358929, 1850246, 1851250, 2174884, 8042983

26. Phosphatidylinositol-3, 4, 5-Trisphosphate 3-Phosphatase (HMR_6558), EC 3.1.3.67
   H2O + 1-Phosphatidyl-1D-Myo-Inositol 3,4,5-Trisphosphate => Orthophosphate + 1-Phosphatidyl-1D-Myo-Inositol 3,5-Bisphosphate  (cytosol)
   Genes: TPTE2 or PTEN
   Evidence: PMID 7556092

27. HMR 6545 (HMR_6545), EC 3.1.3.-
   H2O + 1-Phosphatidyl-1D-Myo-Inositol 3,5-Bisphosphate => Orthophosphate + 1-Phosphatidyl-1D-Myo-Inositol 3-Phosphate  (cytosol)
   Genes: MTMR7 or PHPT1 or MTMR1 or MTMR2 or MTMR8 or TNS2 or NT5DC3 or FIG4 or PLPPR5 or NT5C or SGPP1 or CTDSPL2 or PTPRQ or MTMR6 or DUSP11 or PTPDC1 or PLPP7 or SGPP2 or MTMR14 or INPPL1 or PMPCA or INPP5F or NT5M or PLPP6 or SACM1L or MDP1

28. Phosphatidylinositol 3-Phosphate 4-Kinase (PI3P4K), EC 2.7.1.68
   ATP + 1-Phosphatidyl-1D-Myo-Inositol 3-Phosphate => H+ + ADP + 1-Phosphatidyl-1D-Myo-Inositol 3,4-Bisphosphate  (cytosol)
   Genes: PI4K2A or PI4KA or PIP5K1A or PIP5K1C or PIP5K1B or PI4KB
   Evidence: PMID 10358929, 9211928, 9367159
   Note: NCD FULLR corresponds to acyl/R groups in texts. NJ changed EC from 2.7.1.149 (pail5p) to 2.7.1.68 (pail4p) - NCD

29. 1-Phosphatidyl-1D-Myo-Inositol-3, 4-Bisphosphate 4-Phosphohydrolase (HMR_6549), EC 3.1.3.66
   H2O + 1-Phosphatidyl-1D-Myo-Inositol 3,4-Bisphosphate => Orthophosphate + 1-Phosphatidyl-1D-Myo-Inositol 3-Phosphate  (cytosol)
   Genes: INPP4A or INPP4B

30. Phosphatidylinositol 3-Phosphate 5-Kinase (PI3P5K), EC 2.7.1.68
   ATP + 1-Phosphatidyl-1D-Myo-Inositol 3-Phosphate => H+ + ADP + 1-Phosphatidyl-1D-Myo-Inositol 3,5-Bisphosphate  (cytosol)
   Genes: PIP5K1A or PIP5K1C or PIP5K1B
   Evidence: PMID 10358929
   Note: NCD FULLR corresponds to acyl/R groups in texts. NJ changed EC from 2.7.1.149 (pail5p) to 2.7.1.68 (pail4p) - NCD

31. 1-Phosphatidylinositol-4-Phosphate 5-Kinase (HMR_6595), EC 2.7.1.68
   ATP + 1-Phosphatidyl-1D-Myo-Inositol 3,5-Bisphosphate => H+ + ADP + 1-Phosphatidyl-1D-Myo-Inositol 3,4,5-Trisphosphate  (cytosol)
   Genes: PIP5K1B or PIP5K1A or PIP5KL1 or PIP5K1C
   Evidence: PMID 9211928, 10231032, 11493657, 10358929

32. Phosphatidylinositol-3, 4, 5-Trisphosphate 3-Phosphatase (HMR_6550), EC 3.1.3.67
   H2O + 1-Phosphatidyl-1D-Myo-Inositol 3,4-Bisphosphate => Orthophosphate + 1-Phosphatidyl-1D-Myo-Inositol 4-Phosphate  (cytosol)
   Genes: TPTE2 or PTEN

33. Phosphatidylinositol 4-Phosphate 3-Kinase (PI4P3K), EC 2.7.1.68
   ATP + 1-Phosphatidyl-1D-Myo-Inositol 4-Phosphate => H+ + ADP + 1-Phosphatidyl-1D-Myo-Inositol 3,4-Bisphosphate  (cytosol)
   Genes: ((PIK3CB) and (PIK3R1)) or ((PIK3R2) and (PIK3CA)) or ((PIK3CD) and (PIK3R2)) or ((PIK3C2B)) or ((PIK3C2A)) or ((PIK3CD) and (PIK3R3)) or ((PIK3CD) and (PIK3R1)) or ((PIK3CB) and (PIK3R3)) or ((PIK3R1) and (PIK3CA)) or ((PIK3C2G)) or ((PIK3R2) and (PIK3CB)) or ((PIK3R5) and (PIK3CG)) or ((PIK3R1) and (PIK3CD)) or ((PIK3CA) and (PIK3R3)) or ((HCST) and (PIK3CG))
   Evidence: PMID 7624799, 7713498, 8246984, 9113989, 9337861, 9830063, 9878262
   Note: NCD Notice that contrary to some standards in texts, KEGG, etc, the Rtotal group accounts for the whole fatty acyl CoA (so the CHO only accounts for the core backbone), manner in which Rtotal was produced accounts for O and H balances. Formation of the Rtotal group (rxn flux)accounted for mass balance for CoA NJ changed EC from 2.7.1.149 (pail5p) to 2.7.1.68 (pail4p) - NCD

34. Phosphatidylinositol 4-Phosphate Phospholipase C (PI4PLC), EC 2.7.1.68
   H2O + 1-Phosphatidyl-1D-Myo-Inositol 4-Phosphate => H+ + Diglyceride + (1R,2R,3R,4R,5R,6S)-2,3,5,6-Tetrahydroxy-4-(Phosphonatooxy)Cyclohexyl Phosphate  (cytosol)
   Genes: PLCB1 or PLCE1 or PLCH2 or PLCD3 or PLCZ1 or PLCH1 or PLCL1 or PLCB3 or PLCD1 or PLCXD2 or PLCB4 or PLCG1 or PLCG2 or PLCB2 or PLCD4
   Evidence: PMID 10702670, 10702683, 10760467, 11022047, 11022048, 11118617, 12117804, 12213492, 12416999, 13333955, 15140260, 1644792, 2167438, 7607669, 7612006, 7633416, 7789993, 7835906, 7849701, 7890667, 8530101, 9345909

35. Phosphatidylinositol-4-Phosphate 4-Phosphatase (PI4PP), EC 2.7.1.68
   H2O + 1-Phosphatidyl-1D-Myo-Inositol 4-Phosphate => Orthophosphate + 1-Phosphatidyl-1D-Myo-Inositol  (cytosol)
   Evidence: PMID 2425833

36. Phosphatidylinositol 3-Kinase (PIK3), EC 2.7.1.137
   ATP + 1-Phosphatidyl-1D-Myo-Inositol => H+ + ADP + 1-Phosphatidyl-1D-Myo-Inositol 3-Phosphate  (cytosol)
   Genes: ((PIK3R1) and (PIK3CB)) or ((PIK3R5) and (PIK3CG)) or ((PIK3CA) and (PIK3R1)) or ((PIK3CD) and (PIK3R1)) or PIK3C2B or PIK3C2A or ((PIK3CD) and (PIK3R2)) or ((PIK3R2) and (PIK3CB)) or PIK3C2G or ((PIK3CA) and (PIK3R3)) or ((HCST) and (PIK3CG)) or ((PIK3CB) and (PIK3R3)) or ((PIK3R2) and (PIK3CA)) or PIK3C3 or ((PIK3CD) and (PIK3R3))
   Evidence: PMID 7624799, 7628435, 7713498, 8246984, 9113989, 9337861, 9830063, 9878262

37. Phosphatidylinositol 5-Kinase (PIK5), EC 2.7.1.68
   ATP + 1-Phosphatidyl-1D-Myo-Inositol => H+ + ADP + 1-Phosphatidyl-1D-Myo-Inositol 5-Phosphate  (cytosol)
   Genes: PIP5K1A or PIP5K1C or PIP5K1B
   Evidence: PMID 10358929, 9660759

38. Phosphatidylinositol-5-Phosphate 3-Kinase (PI5P3K), EC 2.7.1.153
   ATP + 1-Phosphatidyl-1D-Myo-Inositol 5-Phosphate => H+ + ADP + 1-Phosphatidyl-1D-Myo-Inositol 3,5-Bisphosphate  (cytosol)
   Genes: ((PIK3R1) and (PIK3CB)) or ((PIK3R5) and (PIK3CG)) or ((PIK3R1) and (PIK3CA)) or ((PIK3CD) and (PIK3R1)) or ((PIK3C2B)) or ((PIK3C2A)) or ((PIK3CD) and (PIK3R2)) or ((PIK3R2) and (PIK3CB)) or ((PIK3C2G)) or ((PIK3CA) and (PIK3R3)) or ((HCST) and (PIK3CG)) or ((PIK3CB) and (PIK3R3)) or ((PIK3R2) and (PIK3CA)) or ((PIK3C3)) or ((PIK3CD) and (PIK3R3))
   Evidence: PMID 10358929

39. Phosphatidylinositol-5-Phosphate 4-Kinase (PI5P4K), EC 2.7.1.149
   ATP + 1-Phosphatidyl-1D-Myo-Inositol 5-Phosphate => H+ + ADP + Phosphatidylinositol 4,5-Bisphosphate  (cytosol)
   Genes: PI4KA or PI4K2A or PI4KB
   Evidence: PMID 10358929, 9211928, 9367159

40. Phosphatidylinositol-4, 5-Bisphosphate 4-Phosphatase (PI45P4P)
   H2O + Phosphatidylinositol 4,5-Bisphosphate => Orthophosphate + 1-Phosphatidyl-1D-Myo-Inositol 5-Phosphate  (cytosol)
   Evidence: PMID 10358929

41. Phosphatidylinositol-3, 4, 5-Trisphosphate 3-Phosphatase (HMR_6583), EC 3.1.3.67
   H2O + 1-Phosphatidyl-1D-Myo-Inositol 5-Phosphate => Orthophosphate + 1-Phosphatidyl-1D-Myo-Inositol  (cytosol)
   Genes: TPTE2 or PTEN
   Evidence: PMID 7556092, 9367831

42. Phosphatidylinositol Phospholipase C (PIPLC), EC 3.1.4.3
   H2O + 1-Phosphatidyl-1D-Myo-Inositol => H+ + Diglyceride + 1D-Myo-Inositol 1-Phosphate  (cytosol)
   Genes: PLCB1 or PLCG2 or PLCH1 or PLCD3 or PLCZ1 or PLCD4 or PLCH2 or PLCG1 or PLCE1 or PLCXD2 or PLCB4 or PLCB3 or PLCL1 or PLCB2 or PLCD1
   Evidence: PMID 10702670, 10702683, 10760467, 11022047, 11022048, 11118617, 12117804, 12213492, 12416999, 13333955, 15140260, 1644792, 2167438, 7607669, 7612006, 7633416, 7789993, 7835906, 7849701, 7890667, 8530101, 9345909

43. Phosphatidylinositol-4, 5-Bisphosphate 5-Phosphatase (PI45P5P), EC 3.1.3.36
   H2O + Phosphatidylinositol 4,5-Bisphosphate => Orthophosphate + 1-Phosphatidyl-1D-Myo-Inositol 4-Phosphate  (cytosol)
   Genes: SYNJ1 or INPP5E or OCRL or SYNJ2 or INPP5B
   Evidence: PMID 10764818, 12915445, 7721860, 7761412

44. Phosphatidylinositol 4, 5-Bisphosphate Phospholipase C (PI45PLC), EC 3.1.4.11
   H2O + Phosphatidylinositol 4,5-Bisphosphate => H+ + Diglyceride + 1D-Myo-Inositol 1,4,5-Trisphosphate  (cytosol)
   Genes: PLCB1 or PLCG2 or PLCH2 or PLCD3 or PLCZ1 or PLCD4 or PLCB2 or PLCG1 or PLCE1 or PLCD1 or PLCB4 or PLCB3 or PLCL1 or PLCXD2 or PLCH1
   Evidence: PMID 10702670, 10702683, 10760467, 11022047, 11022048, 11118617, 12117804, 12213492, 12416999, 13333955, 15140260, 1644792, 2167438, 7607669, 7612006, 7633416, 7789993, 7835906, 7849701, 7890667, 8530101, 9345909

45. Phosphatidylinositol-3, 4, 5-Trisphosphate 3-Phosphatase, Nuclear (PI345P3Pn), EC 3.1.3.67
   H2O + 1-Phosphatidyl-1D-Myo-Inositol 3,4,5-Trisphosphate => Phosphatidylinositol 4,5-Bisphosphate + Orthophosphate  (nucleus)
   Genes: PTEN
   Evidence: PMID 11463863, 12728269

46. Phosphatidylinositol 4, 5-Bisphosphate 3-Kinase, Nuclear (PI45P3Kn), EC 2.7.1.153
   ATP + Phosphatidylinositol 4,5-Bisphosphate => H+ + ADP + 1-Phosphatidyl-1D-Myo-Inositol 3,4,5-Trisphosphate  (nucleus)
   Evidence: PMID 12728269

47. Phosphatidylinositol-3, 4, 5-Trisphosphate 5-Phosphatase, Nuclear (PI345P5Pn)
   H2O + 1-Phosphatidyl-1D-Myo-Inositol 3,4,5-Trisphosphate => Orthophosphate + 1-Phosphatidyl-1D-Myo-Inositol 3,4-Bisphosphate  (nucleus)
   Evidence: PMID 12728269

48. Phosphatidylinositol-3, 4-Bisphosphate 3-Phosphatase, Nuclear (PI34P3Pn)
   H2O + 1-Phosphatidyl-1D-Myo-Inositol 3,4-Bisphosphate => 1-Phosphatidyl-1D-Myo-Inositol 4-Phosphate + Orthophosphate  (nucleus)
   Evidence: PMID 12728269

49. Phosphatidylinositol 4-Phosphate 3-Kinase, Nuclear (PI4P3Kn)
   ATP + 1-Phosphatidyl-1D-Myo-Inositol 4-Phosphate => H+ + ADP + 1-Phosphatidyl-1D-Myo-Inositol 3,4-Bisphosphate  (nucleus)
   Evidence: PMID 12728269
   Note: NCD Notice that contrary to some standards in texts, KEGG, etc, the Rtotal group accounts for the whole fatty acyl CoA (so the CHO only accounts for the core backbone), manner in which Rtotal was produced accounts for O and H balances. Formation of the Rtotal group (rxn flux)accounted for mass balance for CoA NJ changed EC from 2.7.1.149 (pail5p) to 2.7.1.68 (pail4p) - NCD

50. Phosphatidylinositol-3, 4-Bisphosphate 4-Phosphatase, Nuclear (PI34P4Pn)
   H2O + 1-Phosphatidyl-1D-Myo-Inositol 3,4-Bisphosphate => Orthophosphate + 1-Phosphatidyl-1D-Myo-Inositol 3-Phosphate  (nucleus)
   Evidence: PMID 12728269

51. Phosphatidylinositol-3-Phosphate 3-Phosphatase, Nuclear (PI3P3Pn), EC 2.6.1.58
   H2O + 1-Phosphatidyl-1D-Myo-Inositol 3-Phosphate => 1-Phosphatidyl-1D-Myo-Inositol + Orthophosphate  (nucleus)
   Evidence: PMID 12728269
   Note: EC 3.1.3.- NCD

52. Phosphatidylinositol 3-Kinase, Nuclear (PIK3n), EC 2.7.1.137
   ATP + 1-Phosphatidyl-1D-Myo-Inositol => H+ + ADP + 1-Phosphatidyl-1D-Myo-Inositol 3-Phosphate  (nucleus)
   Evidence: PMID 12728269

53. Phosphatidylinositol 3-Phosphate 4-Kinase, Nuclear (PI3P4Kn), EC 1.14.16.1
   ATP + 1-Phosphatidyl-1D-Myo-Inositol 3-Phosphate => H+ + ADP + 1-Phosphatidyl-1D-Myo-Inositol 3,4-Bisphosphate  (nucleus)
   Evidence: PMID 12728269
   Note: NCD FULLR corresponds to acyl/R groups in texts. NJ changed EC from 2.7.1.149 (pail5p) to 2.7.1.68 (pail4p) - NCD

54. Phosphatidylinositol 3, 4-Bisphosphate 5-Kinase, Nuclear (PI34P5Kn), EC 2.6.1.58
   ATP + 1-Phosphatidyl-1D-Myo-Inositol 3,4-Bisphosphate => H+ + ADP + 1-Phosphatidyl-1D-Myo-Inositol 3,4,5-Trisphosphate  (nucleus)
   Evidence: PMID 12728269

55. Phosphatidylinositol 4-Kinase, Nuclear (PIK4n), EC 2.7.1.67
   ATP + 1-Phosphatidyl-1D-Myo-Inositol => H+ + ADP + 1-Phosphatidyl-1D-Myo-Inositol 4-Phosphate  (nucleus)
   Evidence: PMID 12728269

56. Phosphatidylinositol 4-Phosphate 5-Kinase, Nuclear (PI4P5Kn), EC 2.7.1.68
   ATP + 1-Phosphatidyl-1D-Myo-Inositol 4-Phosphate => H+ + ADP + Phosphatidylinositol 4,5-Bisphosphate  (nucleus)
   Evidence: PMID 12728269
   Note: Notice that contrary to some standards in texts, KEGG, etc, the Rtotal group accounts for the whole fatty acyl CoA (so the CHO only accounts for the core backbone), manner in which Rtotal was produced accounts for O and H balances. Formation of the Rtotal group (rxn flux)accounted for mass balance for CoA NJ changed EC from 2.7.1.149 (pail5p) to 2.7.1.68 (pail4p) - NCD

57. Phosphatidylinositol-4, 5-Bisphosphate 5-Phosphatase, Nuclear (PI45P5Pn), EC 3.1.3.36
   H2O + Phosphatidylinositol 4,5-Bisphosphate => 1-Phosphatidyl-1D-Myo-Inositol 4-Phosphate + Orthophosphate  (nucleus)
   Evidence: PMID 12728269

58. Phosphatidylinositol 4-Phosphate Phospholipase C, Nucleus (PI4PLCn)
   H2O + 1-Phosphatidyl-1D-Myo-Inositol 4-Phosphate => H+ + Diglyceride + (1R,2R,3R,4R,5R,6S)-2,3,5,6-Tetrahydroxy-4-(Phosphonatooxy)Cyclohexyl Phosphate  (nucleus)
   Genes: PLCB1 or PLCB1
   Evidence: PMID 10760467, 11118617, 12213492

59. Phosphatidylinositol 5-Kinase, Nuclear (PIK5n), EC 2.7.1.68
   ATP + 1-Phosphatidyl-1D-Myo-Inositol => H+ + ADP + 1-Phosphatidyl-1D-Myo-Inositol 5-Phosphate  (nucleus)
   Evidence: PMID 12728269

60. Phosphatidylinositol-5-Phosphate 4-Kinase, Nuclear (PI5P4Kn), EC 2.7.1.149
   ATP + 1-Phosphatidyl-1D-Myo-Inositol 5-Phosphate => H+ + ADP + Phosphatidylinositol 4,5-Bisphosphate  (nucleus)
   Evidence: PMID 12728269

61. Phosphatidylinositol Phospholipase C, Nucleus (PIPLCn), EC 3.1.4.3
   H2O + 1-Phosphatidyl-1D-Myo-Inositol => H+ + Diglyceride + 1D-Myo-Inositol 1-Phosphate  (nucleus)
   Genes: PLCB1
   Evidence: PMID 10760467, 11118617, 12213492

62. 5-Diphosphoinositol-1, 2, 3, 4, 6-Pentakisphosphate Diphosphohydrolase (PMI12346PH), EC 3.6.1.52
   H2O + 5-Diphosphoinositol Pentakisphosphate => H+ + Orthophosphate + Myo-Inositol Hexakisphosphate  (cytosol)
   Genes: IP6K3 or IP6K1
   Evidence: PMID 11502751

63. ATP:1D-Myo-Inositol-Hexakisphosphate 5-Phosphotransferase (HMR_7652), EC 2.7.4.21
   ATP + Myo-Inositol Hexakisphosphate => ADP + 5-Diphosphoinositol Pentakisphosphate  (cytosol)
   Genes: IP6K2 or PPIP5K2 or IP6K3 or PPIP5K1 or IP6K1

64. Phosphatidylinositol-3, 4, 5-Trisphosphate 3-Phosphatase (HMR_6584), EC 3.1.3.67
   H2O + 1-Phosphatidyl-1D-Myo-Inositol 5-Phosphate => Orthophosphate + 1-Phosphatidyl-1D-Myo-Inositol  (Golgi apparatus)
   Genes: TPTE2 or PTEN
   Evidence: PMID 7556092, 9367831

65. 1-Phosphatidylinositol-4-Phosphate 5-Kinase (HMR_6580), EC 2.7.1.68
   ATP + 1-Phosphatidyl-1D-Myo-Inositol => H+ + ADP + 1-Phosphatidyl-1D-Myo-Inositol 5-Phosphate  (Golgi apparatus)
   Genes: PIP5K1B or PIP5K1A or PIP5KL1 or PIP5K1C
   Evidence: PMID 9211928, 10231032, 11493657, 10358929

Genes: MIOX, INPP5D, SYNJ1, INPPL1, INPP5J, INPP5B, INPP5E, INPP5A, INPP1, ITPKA, ITPKC, ITPKB, ISYNA1, INPP4A, INPP4B, PTEN, SYNJ2, PIP5K1A, PIP5K1C, PIP5K1B, PI4K2A, PI4KA, PI4KB, PIK3CB, PIK3R1, PIK3CD, PIK3R3, PIK3R2, PIK3CA, HCST, PIK3CG, PIK3R5, OCRL, PLCB1, PLCG2, PLCH2, PLCD3, PLCZ1, PLCD4, PLCB2, PLCG1, PLCE1, PLCD1, PLCB4, PLCB3, PLCL1, PLCXD2, PLCH1, PIK3C2B, PIK3C2A, PIK3C2G, PIK3C3, IP6K3, IP6K1, IP6K2, IMPA1, IMPA2, MTMR1, MTMR2, MTMR7, PHPT1, MTMR8, TNS2, NT5DC3, FIG4, PLPPR5, NT5C, SGPP1, CTDSPL2, PTPRQ, MTMR6, DUSP11, PTPDC1, PLPP7, SGPP2, MTMR14, PMPCA, INPP5F, NT5M, PLPP6, SACM1L, MDP1, TPTE2, MINPP1, ITPK1, PIP5KL1, PPIP5K2, PPIP5K1, PIGF, PIGG, PIGN